Riboflavin metabolism - Acinetobacter sp. LF10
KEGG pathway aclf00740
Organism: Acinetobacter sp. LF10 (Prokaryotes > Bacteria > other Gammaproteobacteria > Acinetobacter)
Derived from the reference map by orthology, which does not show that the pathway is active here.
Only part of this genome's gene assignments is listed here.
Class: Metabolism > Metabolism of cofactors and vitamins

## Reactions
- GTP => 2,5-Diamino-6-(5-phospho-D-ribosylamino)pyrimidin-4(3H)-one. GTP + 4 H2O <=> Formate + 2,5-Diamino-6-(5-phospho-D-ribosylamino)pyrimidin-4(3H)-one + 2 Orthophosphate (R00425, EC 3.5.4.25). Catalysed by GTP cyclohydrolase II: ribA (ACN19N_01805); 3,4-dihydroxy 2-butanone 4-phosphate synthase / GTP cyclohydrolase II: ribBA (ACN19N_00345).
- 2,5-Diamino-6-(5-phospho-D-ribosylamino)pyrimidin-4(3H)-one => 5-Amino-6-(5'-phosphoribosylamino)uracil. 2,5-Diamino-6-(5-phospho-D-ribosylamino)pyrimidin-4(3H)-one + H2O <=> 5-Amino-6-(5'-phosphoribosylamino)uracil + Ammonia (R03459, EC 3.5.4.26). Catalysed by diaminohydroxyphosphoribosylaminopyrimidine deaminase / 5-amino-6-(5-phosphoribosylamino)uracil reductase: ribD (ACN19N_14545).
- 5-Amino-6-(5'-phosphoribosylamino)uracil => 5-Amino-6-(5'-phospho-D-ribitylamino)uracil. 5-Amino-6-(5'-phospho-D-ribitylamino)uracil + NADP+ <=> 5-Amino-6-(5'-phosphoribosylamino)uracil + NADPH + H+ (R03458, EC 1.1.1.193). Catalysed by diaminohydroxyphosphoribosylaminopyrimidine deaminase / 5-amino-6-(5-phosphoribosylamino)uracil reductase: ribD.
- D-Ribulose 5-phosphate => L-3,4-Dihydroxybutan-2-one 4-phosphate. D-Ribulose 5-phosphate <=> L-3,4-Dihydroxybutan-2-one 4-phosphate + Formate (R07281, EC 4.1.99.12). Catalysed by 3,4-dihydroxy 2-butanone 4-phosphate synthase / GTP cyclohydrolase II: ribBA.
- 5-Amino-6-(1-D-ribitylamino)uracil + L-3,4-Dihydroxybutan-2-one 4-phosphate => 6,7-Dimethyl-8-(D-ribityl)lumazine. 5-Amino-6-(1-D-ribitylamino)uracil + L-3,4-Dihydroxybutan-2-one 4-phosphate <=> 6,7-Dimethyl-8-(D-ribityl)lumazine + 2 H2O + Orthophosphate (R04457, EC 2.5.1.78). Catalysed by 6,7-dimethyl-8-ribityllumazine synthase: ribE (ACN19N_00340).
